Sulfur cycle - Actinoplanes sp. SE50/110
KEGG pathway ase01320
Organism: Actinoplanes sp. SE50/110 (Prokaryotes > Bacteria > Actinomycetota > Actinoplanes)
Derived from the reference map by orthology, which does not show that the pathway is active here.
Class: Pathway map

Sulfur is one of the six most common chemical elements CHNOPS that constitute living organisms. This map shows a biogeochemical cycle of sulfur compounds and how different microorganisms are responsible for chemical transformations under different environments including atmospheric, hydrospheric and lithospheric environments. Details of chemical reactions and responsible enzymes are shown in map00920 for Sulfur metabolism. Here chemical transformations are represented by KEGG modules, including sulfur reduction from elemental sulfur to hydrogen sulfide by sulfur-reducing bacteria and archaea, sulfide oxidation from hydrogen sulfide to elemental sulfur by sulfur-oxidizing phototrophs, sulfur oxidataion from thiosulfate to sulfate by sulfur-oxidizing chemotrophs, dissimilatory sulfate reduction by sulfate-reducing bacteria and archaea, and assimilatory sulfate reduction by both prokaryotes and eukaryotes excluding animals.

[Assimilatory sulfate reduction, sulfate => H2S (module M00176, partly present)]
(1) Sulfate => Adenylyl sulfate. ATP + Sulfate <=> Diphosphate + Adenylyl sulfate (R00529, EC 2.7.7.4). Catalysed by sulfate adenylyltransferase subunit 1: ACPL_7782; sulfate adenylyltransferase subunit 2: cysD (ACPL_7783); sulfate adenylyltransferase: sat1 (ACPL_915).
(2) Adenylyl sulfate => 3'-Phosphoadenylyl sulfate. Reaction R00509. No gene is listed for this step.
(3) 3'-Phosphoadenylyl sulfate => Sulfite. Thioredoxin + 3'-Phosphoadenylyl sulfate <=> Thioredoxin disulfide + Sulfite + Adenosine 3',5'-bisphosphate (R02021, EC 1.8.4.8). Catalysed by phosphoadenosine phosphosulfate reductase: cysH (ACPL_7560).
(4) Sulfite => Hydrogen sulfide. Hydrogen sulfide + 3 NADP+ + 3 H2O <=> Sulfite + 3 NADPH + 3 H+ (R00858, EC 1.8.1.2). Catalysed by sulfite reductase (NADPH) flavoprotein alpha-component: fdhF (ACPL_8197). Alternatively: Hydrogen sulfide + 6 Oxidized ferredoxin + 3 H2O <=> Sulfite + 6 Reduced ferredoxin + 6 H+ (R00859, EC 1.8.7.1). Catalysed by sulfite reductase (ferredoxin): nirA (ACPL_7562).
